molybdenum cofactor biosynthesis in Ostreococcus sp. 'lucimarinus'
Subsystem of Ostreococcus_'lucimarinus'_SEED_model (dengxiao01/model_contorl), a genome-scale metabolic model of Ostreococcus sp. 'lucimarinus'. It holds 3 reactions and 2 genes.
The model file names no subsystems; reactions are grouped by the subsystem or pathway that their identifiers have in BiGG, VMH, KEGG or MetaCyc, so a group may be only a fragment of its pathway.

1. IscS (rxn26037_c0), EC 2.8.1.7
   L-Cysteine + -Cys- <-> L-Alanine + 3-disulfanylalanine residue  (cytosol_0)
   Genes: 45194

2. IscS (rxn26037_d0), EC 2.8.1.7
   L-Cysteine + -Cys- <-> L-Alanine + 3-disulfanylalanine residue  (stroma_0)
   Genes: 19438

3. IscS (rxn26037_m0), EC 2.8.1.7
   L-Cysteine + -Cys- <-> L-Alanine + 3-disulfanylalanine residue  (mitochondria_0)
   Genes: 45194

Genes: 45194, 19438